One subsystem of Idiomarina loihiensis L2TR (ModelSEED/ProjectNotebooks), a genome-scale metabolic model of Idiomarina loihiensis L2TR: 3 reactions and 3 genes.
The model file names no subsystems; reactions are grouped by the subsystem or pathway that their identifiers have in BiGG, VMH, KEGG or MetaCyc, so a group may be only a fragment of its pathway.

- L-Glutamate <-> D-Glutamate in the cytosol. L-Glutamate racemase (EC 5.1.1.3), encoded by peg_976.
- UDP-N-acetylmuramoyl-L-alanine + D-Glutamate + ATP -> UDP-N-acetylmuramoyl-L-alanyl-D-glutamate + Phosphate + H+ + ADP in the cytosol. UDP-N-acetylmuramoyl-L-alanine:D-glutamate ligase(ADP-forming) (EC 6.3.2.9), encoded by peg_518.
- UDP-MurNAc + L-Alanine + ATP -> UDP-N-acetylmuramoyl-L-alanine + Phosphate + H+ + ADP in the cytosol. UDP-N-acetylmuramate:L-alanine ligase (ADP-forming) (EC 6.3.2.8), encoded by peg_521.

Subsystem: D-Glutamine and D-glutamate metabolism